A KEGG organism pathway
Organism: Staphylococcus aureus subsp. aureus CN1 (CA-MRSA) (Prokaryotes > Bacteria > Bacilli > Staphylococcus)
Projected from a reference pathway through KEGG orthologs, so not all of it need apply to this organism.

## Reaction sequence 1
1) Pimeloyl-[acyl-carrier protein] => 8-Amino-7-oxononanoate. Pimeloyl-[acyl-carrier protein] + L-Alanine <=> 8-Amino-7-oxononanoate + Acyl-carrier protein + CO2 (R10124, EC 2.3.1.47). Catalysed by 8-amino-7-oxononanoate synthase: SAKOR_02405.
2) New starting compound: Pimeloyl-CoA => 8-Amino-7-oxononanoate. Pimeloyl-CoA + L-Alanine <=> 8-Amino-7-oxononanoate + CoA + CO2 (R03210, EC 2.3.1.47). Catalysed by 8-amino-7-oxononanoate synthase: SAKOR_02405.
3) 8-Amino-7-oxononanoate => 7,8-Diaminononanoate. S-Adenosyl-L-methionine + 8-Amino-7-oxononanoate <=> S-Adenosyl-4-methylthio-2-oxobutanoate + 7,8-Diaminononanoate (R03231, EC 2.6.1.62). Catalysed by adenosylmethionine---8-amino-7-oxononanoate aminotransferase: SAKOR_02407.
4) 7,8-Diaminononanoate => Dethiobiotin. ATP + 7,8-Diaminononanoate + CO2 <=> ADP + Orthophosphate + Dethiobiotin (R03182, EC 6.3.3.3). Catalysed by dethiobiotin synthetase: SAKOR_02408.
5) Dethiobiotin => Biotin. Dethiobiotin + Sulfur donor + 2 S-Adenosyl-L-methionine + 2 e- + 2 H+ <=> Biotin + 2 L-Methionine + 2 5'-Deoxyadenosine (R01078, EC 2.8.1.6). Catalysed by biotin synthase: SAKOR_02406.

## Reaction sequence 2 (genes listed for only part of it)
1) Malonyl-[acyl-carrier protein] => Malonyl-[acp] methyl ester. Reaction R09543. No gene is listed for this step.
2) Malonyl-[acp] methyl ester => 3-Ketoglutaryl-[acp] methyl ester. Malonyl-[acp] methyl ester + Malonyl-[acyl-carrier protein] <=> 3-Ketoglutaryl-[acp] methyl ester + CO2 + Acyl-carrier protein (R10115, EC 2.3.1.179). Catalysed by 3-oxoacyl-[acyl-carrier-protein] synthase II: SAKOR_00901.
3) 3-Ketoglutaryl-[acp] methyl ester => 3-Hydroxyglutaryl-[acp] methyl ester. 3-Ketoglutaryl-[acp] methyl ester + NADPH + H+ <=> 3-Hydroxyglutaryl-[acp] methyl ester + NADP+ (R10116, EC 1.1.1.100). Catalysed by 3-oxoacyl-[acyl-carrier protein] reductase: SAKOR_01158, SAKOR_01208.
4) 3-Hydroxyglutaryl-[acp] methyl ester => Enoylglutaryl-[acp] methyl ester. 3-Hydroxyglutaryl-[acp] methyl ester <=> Enoylglutaryl-[acp] methyl ester + H2O (R10117, EC 4.2.1.59). Catalysed by 3-hydroxyacyl-[acyl-carrier-protein] dehydratase: SAKOR_02066.
5) Enoylglutaryl-[acp] methyl ester => Glutaryl-[acp] methyl ester. Enoylglutaryl-[acp] methyl ester + NADPH + H+ <=> Glutaryl-[acp] methyl ester + NADP+ (R10118, EC 1.3.1.10). Catalysed by enoyl-[acyl-carrier protein] reductase I: SAKOR_00927.
6) Glutaryl-[acp] methyl ester => 3-Ketopimeloyl-[acp] methyl ester. Glutaryl-[acp] methyl ester + Malonyl-[acyl-carrier protein] <=> 3-Ketopimeloyl-[acp] methyl ester + CO2 + Acyl-carrier protein (R10119, EC 2.3.1.179). Catalysed by 3-oxoacyl-[acyl-carrier-protein] synthase II: SAKOR_00901.
7) 3-Ketopimeloyl-[acp] methyl ester => 3-Hydroxypimeloyl-[acp] methyl ester. 3-Ketopimeloyl-[acp] methyl ester + NADPH + H+ <=> 3-Hydroxypimeloyl-[acp] methyl ester + NADP+ (R10120, EC 1.1.1.100). Catalysed by 3-oxoacyl-[acyl-carrier protein] reductase: SAKOR_01158, SAKOR_01208.
8) 3-Hydroxypimeloyl-[acp] methyl ester => Enoylpimeloyl-[acp] methyl ester. 3-Hydroxypimeloyl-[acp] methyl ester <=> Enoylpimeloyl-[acp] methyl ester + H2O (R10121, EC 4.2.1.59). Catalysed by 3-hydroxyacyl-[acyl-carrier-protein] dehydratase: SAKOR_02066.
9) Enoylpimeloyl-[acp] methyl ester => Pimeloyl-[acyl-carrier protein] methyl ester. Enoylpimeloyl-[acp] methyl ester + NADPH + H+ <=> Pimeloyl-[acyl-carrier protein] methyl ester + NADP+ (R10122, EC 1.3.1.10). Catalysed by enoyl-[acyl-carrier protein] reductase I: SAKOR_00927.
10) Pimeloyl-[acyl-carrier protein] methyl ester => Pimeloyl-[acyl-carrier protein]. Reaction R09725. No gene is listed for this step.

## Further reactions
* Pimelate => Pimeloyl-CoA. ATP + Pimelate + CoA <=> AMP + Diphosphate + Pimeloyl-CoA (R03209, EC 6.2.1.14). Catalysed by 6-carboxyhexanoate--CoA ligase: SAKOR_02404.
* 8-Amino-7-(carboxyamino)nonanoate => Dethiobiotin. 8-Amino-7-(carboxyamino)nonanoate + ATP <=> Dethiobiotin + ADP + Orthophosphate (R12934, EC 6.3.3.3). Catalysed by dethiobiotin synthetase: SAKOR_02408.
* Biotin => Biotinyl-5'-AMP. ATP + Biotin <=> Diphosphate + Biotinyl-5'-AMP (R01074, EC 6.3.4.15). Catalysed by BirA family transcriptional regulator, biotin operon repressor / biotin---[acetyl-CoA-carboxylase] ligase: SAKOR_01398.
* Biotinyl-5'-AMP => Holo-[carboxylase]. Biotinyl-5'-AMP + Apo-[carboxylase] <=> AMP + Holo-[carboxylase] (R05145, EC 6.3.4.15). Catalysed by BirA family transcriptional regulator, biotin operon repressor / biotin---[acetyl-CoA-carboxylase] ligase: SAKOR_01398.

Name of this pathway: Biotin metabolism - Staphylococcus aureus subsp. aureus CN1 (CA-MRSA)
KEGG pathway saun00780
Class: Metabolism > Metabolism of cofactors and vitamins

Biotin (vitamin H or vitamin B7) is the essential cofactor of biotin-dependent carboxylases, such as pyruvate carboxylase and acetyl-CoA carboxylase. Mammals cannot synthesize biotin, while in bacteria, fungi, and plants it is synthesized from pimelate thioester through different pathways. In E. coli and many organisms, pimelate thioester is derived from malonyl-ACP. The pathway starts with the methylation to malonyl-ACP methyl ester, followed by the fatty acid chain elongation cycle to form pimeloyl-ACP methyl ester, which is then demethylated to form pimeloyl-ACP. Pimeloyl-ACP is converted to biotin through the final four steps in the biotin bicyclic ring assembly, which are conserved among biotin-producing organisms. In B. subtilis, biotin is derived from pimeloyl-ACP formed by oxidative cleavage of long-chain acyl-ACPs. Some bacteria synthesize biotin from pimeloyl-CoA derived from pimelate. Biotin is covalently attached to biotin-dependent carboxylase by biotin protein ligase, also known as holocarboxylase synthase in mammals, to form an active holocarboxylase. After degradation of the biotinylated carboxylase into biocytin, it is further degraded by biotinidase to release free biotin, which is recycled in holocarboxylase synthesis. Biotin is catabolized by beta-oxidation of the valeric acid side chain or oxidation of sulfur in the heterocyclic ring.

## Modules complete in this genome
* Biotin biosynthesis, pimeloyl-ACP/CoA => biotin (M00123)
* Biotin biosynthesis, BioW pathway, pimelate => pimeloyl-CoA => biotin (M00577)
